tRNA charging in an organism or community that the file does not name
Subsystem of SsalmonicidaATCC50377 (maureencarey/paradigm), a genome-scale metabolic model of an organism or community that the file does not name. It holds 20 reactions and 21 genes.
The model file names no subsystems; reactions are grouped by the subsystem or pathway that their identifiers have in BiGG, VMH, KEGG or MetaCyc, so a group may be only a fragment of its pathway.

1. Alanyl-tRNA synthetase, EC 6.1.1.7
   L-Alanine + ATP + TRNA(Ala) → L-Alanyl-tRNA(Ala) + AMP + Diphosphate  (cytosol)
   Genes: SS50377_12389-t26_1-p1

2. Arginyl-tRNA synthetase, EC 6.1.1.19
   L-Arginine + ATP + TRNA(Arg) → AMP + L-Arginyl-tRNA(Arg) + Diphosphate  (cytosol)
   Genes: SS50377_18688-t26_1-p1

3. Aspartyl-tRNA synthetase, EC 6.1.1.12, 6.1.1.23
   L-Aspartate + ATP + TRNA(Asp) → AMP + L-Aspartyl-tRNA(Asp) + Diphosphate  (cytosol)
   Genes: SS50377_10899-t26_1-p1

4. Lysyl-tRNA synthetase, EC 6.1.1.6
   ATP + L-Lysine + TRNA(Lys) → AMP + L-Lysine-tRNA (Lys) + Diphosphate  (cytosol)
   Genes: SS50377_10899-t26_1-p1 or SS50377_15012-t26_1-p1

5. Valyl-tRNA synthetase, EC 6.1.1.9
   ATP + TRNA(Val) + L-Valine → AMP + Diphosphate + L-Valyl-tRNA(Val)  (cytosol)
   Genes: SS50377_14244-t26_1-p1

6. Phenylalanyl-tRNA synthetase, EC 6.1.1.20
   ATP + L-Phenylalanine + TRNA(Phe) → AMP + L-Phenylalanyl-tRNA(Phe) + Diphosphate  (cytosol)
   Genes: (SS50377_10119-t26_1-p1 and SS50377_12278-t26_1-p1) or SS50377_10119-t26_1-p1 or SS50377_12278-t26_1-p1

7. Cysteinyl-tRNA synthetase, EC 6.1.1.15, 6.1.1.16
   ATP + L-Cysteine + TRNA(Cys) → AMP + L-Cysteinyl-tRNA(Cys) + Diphosphate  (cytosol)
   Genes: SS50377_12209-t26_1-p1

8. Leucyl-tRNA synthetase, EC 6.1.1.4
   ATP + L-Leucine + TRNA(Leu) → AMP + L-Leucyl-tRNA(Leu) + Diphosphate  (cytosol)
   Genes: SS50377_10232-t26_1-p1

9. Methionyl-tRNA synthetase, EC 6.1.1.10
   ATP + L-Methionine + TRNA(Met) → AMP + L-Methionyl-tRNA (Met) + Diphosphate  (cytosol)
   Genes: SS50377_11613-t26_1-p1

10. Threonyl-tRNA synthetase, EC 6.1.1.3
   ATP + L-Threonine + TRNA(Thr) → AMP + Diphosphate + L-Threonyl-tRNA(Thr)  (cytosol)
   Genes: SS50377_10888-t26_1-p1

11. Tryptophanyl-tRNA synthetase, EC 6.1.1.2
   ATP + TRNA(Trp) + L-Tryptophan → AMP + Diphosphate + L-Tryptophanyl-tRNA(Trp)  (cytosol)
   Genes: SS50377_13559-t26_1-p1

12. Asparaginyl-tRNA synthetase, EC 6.1.1.22
   L-Asparagine + ATP + TRNA Asn C10H17O10PR2 → AMP + L-Asparaginyl-tRNA(Asn) + Diphosphate  (cytosol)
   Genes: SS50377_10899-t26_1-p1 or SS50377_19020-t26_1-p1

13. Glutaminyl-tRNA synthetase, EC 6.1.1.18
   ATP + L-Glutamine + TRNA(Gln) → AMP + L-Glutaminyl-tRNA(Gln) + Diphosphate  (cytosol)
   Genes: SS50377_11077-t26_1-p1 or SS50377_18464-t26_1-p1

14. Glycyl-tRNA synthetase, EC 6.1.1.14
   ATP + Glycine + TRNA(Gly) → AMP + Glycyl-tRNA(Gly) + Diphosphate  (cytosol)
   Genes: SS50377_13082-t26_1-p1

15. Histidyl-tRNA synthetase, EC 6.1.1.21
   ATP + L-Histidine + TRNA(His) → AMP + L-Histidyl-tRNA(His) + Diphosphate  (cytosol)
   Genes: SS50377_13094-t26_1-p1

16. Isoleucyl-tRNA synthetase, EC 6.1.1.5
   ATP + L-Isoleucine + TRNA(Ile) → AMP + L-Isoleucyl-tRNA(Ile) + Diphosphate  (cytosol)
   Genes: SS50377_15466-t26_1-p1

17. Prolyl-tRNA synthetase, EC 6.1.1.15
   ATP + L-Proline + TRNA(Pro) → AMP + Diphosphate + L-Prolyl-tRNA(Pro)  (cytosol)
   Genes: SS50377_13863-t26_1-p1

18. Seryl-tRNA synthetase, EC 6.1.1.11
   ATP + L-Serine + TRNA(Ser) → AMP + Diphosphate + L-Seryl-tRNA(Ser)  (cytosol)
   Genes: SS50377_12878-t26_1-p1

19. Tyrosyl-tRNA synthetase, EC 6.1.1.1
   ATP + TRNA(Tyr) + L-Tyrosine → AMP + Diphosphate + L-Tyrosyl-tRNA(Tyr)  (cytosol)
   Genes: SS50377_11615-t26_1-p1 or SS50377_13559-t26_1-p1

20. Seryl-tRNA synthetase (selenocystein), EC 6.1.1.11
   ATP + L-Serine + TRNA(SeCys) → AMP + Diphosphate + L-Seryl-tRNA(Sec)  (cytosol)

Genes: SS50377_12389-t26_1-p1, SS50377_18688-t26_1-p1, SS50377_10899-t26_1-p1, SS50377_15012-t26_1-p1, SS50377_14244-t26_1-p1, SS50377_10119-t26_1-p1, SS50377_12278-t26_1-p1, SS50377_12209-t26_1-p1, SS50377_10232-t26_1-p1, SS50377_11613-t26_1-p1, SS50377_10888-t26_1-p1, SS50377_13559-t26_1-p1, SS50377_19020-t26_1-p1, SS50377_11077-t26_1-p1, SS50377_18464-t26_1-p1, SS50377_13082-t26_1-p1, SS50377_13094-t26_1-p1, SS50377_15466-t26_1-p1, SS50377_13863-t26_1-p1, SS50377_12878-t26_1-p1, SS50377_11615-t26_1-p1